# Carbon metabolism - Crossiella sp. CA-258035
KEGG pathway cros01200
Organism: Crossiella sp. CA-258035 (Prokaryotes > Bacteria > Actinomycetota > Crossiella)
Derived from the reference map by orthology, which does not show that the pathway is active here.
Class: Pathway map

Pentose phosphate pathway (Pentose phosphate cycle) (module M00004, complete in this genome):
1) beta-D-Glucose 6-phosphate => D-Glucono-1,5-lactone 6-phosphate. beta-D-Glucose 6-phosphate + NADP+ <=> D-Glucono-1,5-lactone 6-phosphate + NADPH + H+ (R02736, EC 1.1.1.363, 1.1.1.49). Catalysed by glucose-6-phosphate 1-dehydrogenase: zwf (N8J89_14285). Alternatively: beta-D-Glucose 6-phosphate + NAD+ <=> D-Glucono-1,5-lactone 6-phosphate + NADH + H+ (R10907, EC 1.1.1.363). Catalysed by glucose-6-phosphate 1-dehydrogenase: zwf.
2) D-Glucono-1,5-lactone 6-phosphate => 6-Phospho-D-gluconate. D-Glucono-1,5-lactone 6-phosphate + H2O <=> 6-Phospho-D-gluconate (R02035, EC 3.1.1.31). Catalysed by 6-phosphogluconolactonase: pgl (N8J89_14155); 6-phosphogluconolactonase: N8J89_11155.
3) 6-Phospho-D-gluconate => D-Ribulose 5-phosphate. 6-Phospho-D-gluconate + NADP+ <=> D-Ribulose 5-phosphate + CO2 + NADPH + H+ (R01528, EC 1.1.1.44). Catalysed by 6-phosphogluconate dehydrogenase: gnd (N8J89_00015), gndA (N8J89_31430). Alternatively: 6-Phospho-D-gluconate + NAD+ <=> D-Ribulose 5-phosphate + CO2 + NADH + H+ (R10221, EC 1.1.1.343). Catalysed by 6-phosphogluconate dehydrogenase: gnd, gndA.
4) D-Ribulose 5-phosphate <=> D-Xylulose 5-phosphate (R01529, EC 5.1.3.1). Catalysed by ribulose-phosphate 3-epimerase: rpe (N8J89_28460).
5) From the product of step 3: D-Ribulose 5-phosphate <=> D-Ribose 5-phosphate. D-Ribose 5-phosphate <=> D-Ribulose 5-phosphate (R01056, EC 5.3.1.6). Catalysed by ribose 5-phosphate isomerase B: N8J89_06830.
6) D-Ribose 5-phosphate + D-Xylulose 5-phosphate <=> Sedoheptulose 7-phosphate + D-Glyceraldehyde 3-phosphate. Sedoheptulose 7-phosphate + D-Glyceraldehyde 3-phosphate <=> D-Ribose 5-phosphate + D-Xylulose 5-phosphate (R01641, EC 2.2.1.1). Catalysed by transketolase: N8J89_05685, tkt (N8J89_14270), N8J89_24820, N8J89_24825, N8J89_32540.
7) Sedoheptulose 7-phosphate + D-Glyceraldehyde 3-phosphate <=> D-Erythrose 4-phosphate + D-Fructose 6-phosphate (R08575, EC 2.2.1.2). Catalysed by transaldolase: tal (N8J89_14275).
8) D-Erythrose 4-phosphate + D-Xylulose 5-phosphate <=> D-Fructose 6-phosphate + D-Glyceraldehyde 3-phosphate. D-Fructose 6-phosphate + D-Glyceraldehyde 3-phosphate <=> D-Erythrose 4-phosphate + D-Xylulose 5-phosphate (R01067, EC 2.2.1.1). Catalysed by transketolase: N8J89_05685, tkt, N8J89_24820, N8J89_24825, N8J89_32540.
9) D-Fructose 6-phosphate <=> alpha-D-Glucose 6-phosphate. alpha-D-Glucose 6-phosphate <=> D-Fructose 6-phosphate (R13199, EC 5.3.1.9). Catalysed by glucose-6-phosphate isomerase: N8J89_14280.
10) alpha-D-Glucose 6-phosphate <=> beta-D-Glucose 6-phosphate (R02739, EC 5.3.1.9). Catalysed by glucose-6-phosphate isomerase: N8J89_14280.

Glycolysis (Embden-Meyerhof pathway), glucose => pyruvate (module M00001, complete in this genome):
1) alpha-D-Glucose => alpha-D-Glucose 6-phosphate. ATP + alpha-D-Glucose <=> ADP + alpha-D-Glucose 6-phosphate (R01786, EC 2.7.1.2). Catalysed by glucokinase: N8J89_09440, N8J89_40850, N8J89_41050. Alternatively: Polyphosphate + alpha-D-Glucose <=> Polyphosphate + alpha-D-Glucose 6-phosphate (R02189, EC 2.7.1.63). Catalysed by polyphosphate glucokinase: N8J89_10695.
2) alpha-D-Glucose 6-phosphate <=> D-Fructose 6-phosphate. Reaction R13199 (N8J89_14280), as in step 9 of module M00004.
3) D-Fructose 6-phosphate => D-Fructose 1,6-bisphosphate. ATP + D-Fructose 6-phosphate <=> ADP + D-Fructose 1,6-bisphosphate (R00756, EC 2.7.1.11). Catalysed by ATP-dependent phosphofructokinase / diphosphate-dependent phosphofructokinase: N8J89_09465.
4) D-Fructose 1,6-bisphosphate <=> Glycerone phosphate + D-Glyceraldehyde 3-phosphate (R01068, EC 4.1.2.13). Catalysed by fructose-bisphosphate aldolase, class II: N8J89_14610, fbaA (N8J89_40815).
5) Glycerone phosphate <=> D-Glyceraldehyde 3-phosphate. D-Glyceraldehyde 3-phosphate <=> Glycerone phosphate (R01015, EC 5.3.1.1). Catalysed by triosephosphate isomerase (TIM): tpiA (N8J89_14095).
6) D-Glyceraldehyde 3-phosphate <=> 3-Phospho-D-glyceroyl phosphate. D-Glyceraldehyde 3-phosphate + Orthophosphate + NAD+ <=> 3-Phospho-D-glyceroyl phosphate + NADH + H+ (R01061, EC 1.2.1.12). Catalysed by glyceraldehyde 3-phosphate dehydrogenase (phosphorylating): gap (N8J89_14085).
7) 3-Phospho-D-glyceroyl phosphate <=> 3-Phospho-D-glycerate. ATP + 3-Phospho-D-glycerate <=> ADP + 3-Phospho-D-glyceroyl phosphate (R01512, EC 2.7.2.3). Catalysed by phosphoglycerate kinase: N8J89_14090.
8) 3-Phospho-D-glycerate <=> 2-Phospho-D-glycerate. 2-Phospho-D-glycerate <=> 3-Phospho-D-glycerate (R01518, EC 5.4.2.11). Catalysed by 2,3-bisphosphoglycerate-dependent phosphoglycerate mutase: N8J89_39295.
9) 2-Phospho-D-glycerate <=> Phosphoenolpyruvate. 2-Phospho-D-glycerate <=> Phosphoenolpyruvate + H2O (R00658, EC 4.2.1.11). Catalysed by enolase 1/2/3: eno (N8J89_37475).
10) Phosphoenolpyruvate => Pyruvate. ATP + Pyruvate <=> ADP + Phosphoenolpyruvate (R00200, EC 2.7.1.40). Catalysed by pyruvate kinase: pyk (N8J89_32320).

Citrate cycle (TCA cycle, Krebs cycle) (module M00009, complete in this genome):
1) Acetyl-CoA + Oxaloacetate <=> Citrate. Citrate + CoA <=> Acetyl-CoA + H2O + Oxaloacetate (R00351, EC 2.3.3.1). Catalysed by citrate synthase: N8J89_02845, N8J89_02915.
2) Citrate => Isocitrate. Citrate <=> cis-Aconitate + H2O (R01325, EC 4.2.1.3). Catalysed by aconitate hydratase: acnA (N8J89_13785). Then: Isocitrate <=> cis-Aconitate + H2O (R01900, EC 4.2.1.3). Catalysed by aconitate hydratase: acnA. Alternatively: Citrate <=> Isocitrate (R01324, EC 4.2.1.3). Catalysed by aconitate hydratase: acnA.
3) Isocitrate => 2-Oxoglutarate. Isocitrate + NADP+ <=> Oxalosuccinate + NADPH + H+ (R01899, EC 1.1.1.42). Catalysed by isocitrate dehydrogenase: N8J89_03565. Then: Oxalosuccinate <=> 2-Oxoglutarate + CO2 (R00268, EC 1.1.1.42). Catalysed by isocitrate dehydrogenase: N8J89_03565. Alternatively: Isocitrate + NADP+ <=> 2-Oxoglutarate + CO2 + NADPH + H+ (R00267, EC 1.1.1.42). Catalysed by isocitrate dehydrogenase: N8J89_03565.
4) 2-Oxoglutarate + Enzyme N6-(lipoyl)lysine => [Dihydrolipoyllysine-residue succinyltransferase] S-succinyldihydrolipoyllysine. 2-Oxoglutarate + Thiamin diphosphate <=> 3-Carboxy-1-hydroxypropyl-ThPP + CO2 (R00621, EC 1.2.4.2). Catalysed by multifunctional 2-oxoglutarate metabolism enzyme: N8J89_05200. Then: 3-Carboxy-1-hydroxypropyl-ThPP + Enzyme N6-(lipoyl)lysine <=> [Dihydrolipoyllysine-residue succinyltransferase] S-succinyldihydrolipoyllysine + Thiamin diphosphate (R03316, EC 1.2.4.2). Catalysed by multifunctional 2-oxoglutarate metabolism enzyme: N8J89_05200. Alternatively: 2-Oxoglutarate + Enzyme N6-(lipoyl)lysine <=> [Dihydrolipoyllysine-residue succinyltransferase] S-succinyldihydrolipoyllysine + CO2 (R01700, EC 1.2.4.2). Catalysed by multifunctional 2-oxoglutarate metabolism enzyme: N8J89_05200.
5) [Dihydrolipoyllysine-residue succinyltransferase] S-succinyldihydrolipoyllysine => Succinyl-CoA + Enzyme N6-(dihydrolipoyl)lysine. Succinyl-CoA + Enzyme N6-(dihydrolipoyl)lysine <=> CoA + [Dihydrolipoyllysine-residue succinyltransferase] S-succinyldihydrolipoyllysine (R02570, EC 2.3.1.61). Catalysed by multifunctional 2-oxoglutarate metabolism enzyme: N8J89_05200.
6) Enzyme N6-(dihydrolipoyl)lysine => Enzyme N6-(lipoyl)lysine. Enzyme N6-(dihydrolipoyl)lysine + NAD+ <=> Enzyme N6-(lipoyl)lysine + NADH + H+ (R07618, EC 1.8.1.4). Catalysed by dihydrolipoyl dehydrogenase: lpdA (N8J89_09150), lpdA (N8J89_23020).
* Alternative to steps 4-5: 2-Oxoglutarate <=> Succinyl-CoA. 2 Reduced ferredoxin + Succinyl-CoA + CO2 + 2 H+ <=> 2 Oxidized ferredoxin + 2-Oxoglutarate + CoA (R01197, EC 1.2.7.11, 1.2.7.3). Catalysed by 2-oxoglutarate/2-oxoacid ferredoxin oxidoreductase subunit alpha: N8J89_38780; 2-oxoglutarate/2-oxoacid ferredoxin oxidoreductase subunit beta: N8J89_38785.
7) Succinyl-CoA <=> Succinate. ATP + Succinate + CoA <=> ADP + Orthophosphate + Succinyl-CoA (R00405, EC 6.2.1.5). Catalysed by succinyl-CoA synthetase alpha subunit: sucD (N8J89_14760), sucD (N8J89_37815); succinyl-CoA synthetase beta subunit: sucC (N8J89_14755), sucC (N8J89_37820).
8) Succinate <=> Fumarate. Quinone + Succinate <=> Hydroquinone + Fumarate (R02164, EC 1.3.5.1). Catalysed by succinate dehydrogenase flavoprotein subunit: sdhA (N8J89_04120), N8J89_09800, N8J89_12455; succinate dehydrogenase iron-sulfur subunit: N8J89_04115, N8J89_09805, N8J89_12460; succinate dehydrogenase cytochrome b subunit: sdhC (N8J89_04130), N8J89_12450; succinate dehydrogenase membrane anchor subunit: N8J89_04125.
9) Fumarate <=> (S)-Malate. (S)-Malate <=> Fumarate + H2O (R01082, EC 4.2.1.2). Catalysed by fumarate hydratase, class I: N8J89_10515; fumarate hydratase, class II: N8J89_37060.
10) (S)-Malate <=> Oxaloacetate. (S)-Malate + NAD+ <=> Oxaloacetate + NADH + H+ (R00342, EC 1.1.1.37). Catalysed by malate dehydrogenase: mdh (N8J89_37695).

Entner-Doudoroff pathway, glucose-6P => glyceraldehyde-3P + pyruvate (module M00008, complete in this genome):
1) beta-D-Glucose 6-phosphate => D-Glucono-1,5-lactone 6-phosphate. Reaction R02736 (zwf), as in step 1 of module M00004.
2) D-Glucono-1,5-lactone 6-phosphate => 6-Phospho-D-gluconate. Reaction R02035 (pgl, N8J89_11155), as in step 2 of module M00004.
3) 6-Phospho-D-gluconate => 2-Dehydro-3-deoxy-6-phospho-D-gluconate. 6-Phospho-D-gluconate <=> 2-Dehydro-3-deoxy-6-phospho-D-gluconate + H2O (R02036, EC 4.2.1.12). Catalysed by phosphogluconate dehydratase: edd (N8J89_09785).
4) 2-Dehydro-3-deoxy-6-phospho-D-gluconate <=> D-Glyceraldehyde 3-phosphate + Pyruvate (R05605, EC 4.1.2.14). Catalysed by 2-dehydro-3-deoxyphosphogluconate aldolase / (4S)-4-hydroxy-2-oxoglutarate aldolase: eda (N8J89_09780), eda (N8J89_40245).

Glycine cleavage system (module M00621, complete in this genome):
1) Glycine + Lipoylprotein <=> [Protein]-S8-aminomethyldihydrolipoyllysine + CO2 (R03425, EC 1.4.4.2). Catalysed by glycine cleavage system P protein (glycine dehydrogenase): gcvP (N8J89_13605).
2) [Protein]-S8-aminomethyldihydrolipoyllysine + Tetrahydrofolate <=> Dihydrolipoylprotein + 5,10-Methylenetetrahydrofolate + Ammonia (R04125, EC 2.1.2.10). Catalysed by glycine cleavage system T protein (aminomethyltransferase): gcvT (N8J89_05970), gcvT (N8J89_09175).
3) Dihydrolipoylprotein => Lipoylprotein. Dihydrolipoylprotein + NAD+ <=> Lipoylprotein + NADH + H+ (R03815, EC 1.8.1.4). Catalysed by dihydrolipoyl dehydrogenase: lpdA.
4) From the substrate of step 2: Glycine + Tetrahydrofolate => Ammonia + 5,10-Methylenetetrahydrofolate. Glycine + Tetrahydrofolate + NAD+ <=> 5,10-Methylenetetrahydrofolate + Ammonia + CO2 + NADH + H+ (R01221, EC 1.4.1.27). Catalysed by glycine cleavage system P protein (glycine dehydrogenase): gcvP; dihydrolipoyl dehydrogenase: lpdA; glycine cleavage system T protein (aminomethyltransferase): gcvT; glycine cleavage system H protein: gcvH (N8J89_05965), gcvH (N8J89_13575), N8J89_15460, N8J89_18215, N8J89_29595.

Serine biosynthesis, glycerate-3P => serine (module M00020, complete in this genome):
1) 3-Phospho-D-glycerate => 3-Phosphonooxypyruvate. 3-Phospho-D-glycerate + NAD+ <=> 3-Phosphonooxypyruvate + NADH + H+ (R01513, EC 1.1.1.95). Catalysed by D-3-phosphoglycerate dehydrogenase / 2-oxoglutarate reductase: serA (N8J89_34365), N8J89_39320.
2) 3-Phosphonooxypyruvate => O-Phospho-L-serine. O-Phospho-L-serine + 2-Oxoglutarate <=> 3-Phosphonooxypyruvate + L-Glutamate (R04173, EC 2.6.1.52). Catalysed by phosphoserine aminotransferase: serC (N8J89_02840).
3) O-Phospho-L-serine => L-Serine. O-Phospho-L-serine + H2O <=> L-Serine + Orthophosphate (R00582, EC 3.1.3.3). Catalysed by phosphoserine phosphatase: serB (N8J89_35565).

Propanoyl-CoA metabolism, propanoyl-CoA => succinyl-CoA (module M00741, complete in this genome):
1) Propanoyl-CoA => (S)-Methylmalonyl-CoA. ATP + Propanoyl-CoA + HCO3- <=> ADP + Orthophosphate + (S)-Methylmalonyl-CoA (R01859, EC 6.4.1.3). Catalysed by acetyl-CoA/propionyl-CoA/long-chain acyl-CoA carboxylase, biotin carboxylase, biotin carboxyl carrier protein: N8J89_04410; propionyl-CoA/long-chain acyl-CoA carboxylase carboxyl transferase subunit: N8J89_04455; acyl-CoA carboxylase epsilon subunit: N8J89_04450.
2) (S)-Methylmalonyl-CoA => (R)-Methylmalonyl-CoA. (R)-Methylmalonyl-CoA <=> (S)-Methylmalonyl-CoA (R02765, EC 5.1.99.1). Catalysed by methylmalonyl-CoA/ethylmalonyl-CoA epimerase: mce (N8J89_34950).
3) (R)-Methylmalonyl-CoA <=> Succinyl-CoA (R00833, EC 5.4.99.2). Catalysed by methylmalonyl-CoA mutase: mutA (N8J89_11040), scpA (N8J89_11045); methylmalonyl-CoA mutase, N-terminal domain: N8J89_13410.

Reductive pentose phosphate cycle (Calvin cycle) (module M00165, partly present):
1) CO2 + D-Ribulose 1,5-bisphosphate => 3-Phospho-D-glycerate. Reaction R00024. No gene is listed for this step.
2) 3-Phospho-D-glycerate <=> 3-Phospho-D-glyceroyl phosphate. Reaction R01512 (N8J89_14090), as in step 7 of module M00001.
3) 3-Phospho-D-glyceroyl phosphate <=> D-Glyceraldehyde 3-phosphate. Reaction R01061 (gap), as in step 6 of module M00001.
4) D-Glyceraldehyde 3-phosphate <=> Glycerone phosphate. Reaction R01015 (tpiA), as in step 5 of module M00001.
5) D-Glyceraldehyde 3-phosphate + Glycerone phosphate <=> D-Fructose 1,6-bisphosphate. Reaction R01068 (N8J89_14610, fbaA), as in step 4 of module M00001.
6) D-Fructose 1,6-bisphosphate => D-Fructose 6-phosphate. D-Fructose 1,6-bisphosphate + H2O <=> D-Fructose 6-phosphate + Orthophosphate (R00762, EC 3.1.3.11). Catalysed by fructose-1,6-bisphosphatase II: glpX (N8J89_37020).
7) D-Fructose 6-phosphate + D-Glyceraldehyde 3-phosphate <=> D-Erythrose 4-phosphate + D-Xylulose 5-phosphate. Reaction R01067 (N8J89_05685, tkt, N8J89_24820, N8J89_24825, N8J89_32540), as in step 8 of module M00004.
8) D-Erythrose 4-phosphate + Glycerone phosphate => Sedoheptulose 1,7-bisphosphate. Sedoheptulose 1,7-bisphosphate <=> Glycerone phosphate + D-Erythrose 4-phosphate (R01829, EC 4.1.2.13). Catalysed by fructose-bisphosphate aldolase, class II: N8J89_14610, fbaA.
9) From the product of step 7: D-Erythrose 4-phosphate + D-Fructose 6-phosphate <=> Sedoheptulose 7-phosphate + D-Glyceraldehyde 3-phosphate. Reaction R08575 (tal), as in step 7 of module M00004.
10) From the product of step 8: Sedoheptulose 1,7-bisphosphate => Sedoheptulose 7-phosphate. Reaction R01845. No gene is listed for this step.
11) Sedoheptulose 7-phosphate + D-Glyceraldehyde 3-phosphate <=> D-Ribose 5-phosphate + D-Xylulose 5-phosphate. Reaction R01641 (N8J89_05685, tkt, N8J89_24820, N8J89_24825, N8J89_32540), as in step 6 of module M00004.
12) D-Ribose 5-phosphate <=> D-Ribulose 5-phosphate. Reaction R01056 (N8J89_06830), as in step 5 of module M00004.
13) From the product of step 11: D-Xylulose 5-phosphate <=> D-Ribulose 5-phosphate. Reaction R01529 (rpe), as in step 4 of module M00004.
14) D-Ribulose 5-phosphate => D-Ribulose 1,5-bisphosphate. Reaction R01523. No gene is listed for this step.

Reductive citrate cycle (Arnon-Buchanan cycle) (module M00173, partly present):
1) Acetyl-CoA <=> Pyruvate. 2 Reduced ferredoxin + Acetyl-CoA + CO2 + 2 H+ <=> 2 Oxidized ferredoxin + Pyruvate + CoA (R01196, EC 1.2.7.11). Catalysed by 2-oxoglutarate/2-oxoacid ferredoxin oxidoreductase subunit alpha: N8J89_38780; 2-oxoglutarate/2-oxoacid ferredoxin oxidoreductase subunit beta: N8J89_38785.
2) Pyruvate => Phosphoenolpyruvate. Reaction R00199 or R00206. No gene is listed for this step.
3) Phosphoenolpyruvate => Oxaloacetate. Reaction R00345. No gene is listed for this step.
* Alternative to steps 2-3: Pyruvate => Oxaloacetate. ATP + Pyruvate + HCO3- <=> ADP + Orthophosphate + Oxaloacetate (R00344, EC 6.4.1.1). Catalysed by pyruvate carboxylase: N8J89_34140.
4) Oxaloacetate <=> (S)-Malate. Reaction R00342 (mdh), as in step 10 of module M00009.
5) (S)-Malate <=> Fumarate. Reaction R01082 (N8J89_10515, N8J89_37060), as in step 9 of module M00009.
6) Fumarate <=> Succinate. Reaction R02164 (sdhA, N8J89_09800, N8J89_12455, N8J89_04115, N8J89_09805, N8J89_12460, sdhC, N8J89_12450, N8J89_04125), as in step 8 of module M00009.
7) Succinate <=> Succinyl-CoA. Reaction R00405 (sucD, sucC), as in step 7 of module M00009.
8) Succinyl-CoA <=> 2-Oxoglutarate. Reaction R01197 (N8J89_38780, N8J89_38785), as in the alternative to steps 4-5 of module M00009.
9) 2-Oxoglutarate <=> Isocitrate. Reaction R00267 (N8J89_03565), as in step 3 of module M00009.
10) Isocitrate => cis-Aconitate. Reaction R01900 (acnA), as in step 2 of module M00009.
11) cis-Aconitate => Citrate. Reaction R01325 (acnA), as in step 2 of module M00009.
12) Citrate => (3S)-Citryl-CoA. Reaction R01322. No gene is listed for this step.
13) (3S)-Citryl-CoA => Oxaloacetate + Acetyl-CoA. Reaction R00354. No gene is listed for this step.

Photorespiration (module M00532, partly present):
1) D-Ribulose 1,5-bisphosphate => 2-Phosphoglycolate + 3-Phospho-D-glycerate. Reaction R03140. No gene is listed for this step.
2) 2-Phosphoglycolate => Glycolate. Reaction R01334. No gene is listed for this step.
3) Glycolate + Oxygen => Glyoxylate + Hydrogen peroxide. Reaction R00475. No gene is listed for this step.
4) Hydrogen peroxide => Oxygen. 2 Hydrogen peroxide <=> Oxygen + 2 H2O (R00009, EC 1.11.1.6). Catalysed by catalase: N8J89_30915, N8J89_35790.
5) From the product of step 3: Glyoxylate + L-Glutamate => 2-Oxoglutarate + Glycine. Glycine + 2-Oxoglutarate <=> Glyoxylate + L-Glutamate (R00372, EC 2.6.1.44). Catalysed by alanine-glyoxylate transaminase / serine-glyoxylate transaminase / serine-pyruvate transaminase: N8J89_28750.
* Alternative to step 5: Glyoxylate => Glycine. L-Alanine + Glyoxylate <=> Pyruvate + Glycine (R00369, EC 2.6.1.44). Catalysed by alanine-glyoxylate transaminase / serine-glyoxylate transaminase / serine-pyruvate transaminase: N8J89_28750.
6) Glycine => L-Serine. 5,10-Methylenetetrahydrofolate + Glycine + H2O <=> Tetrahydrofolate + L-Serine (R00945, EC 2.1.2.1). Catalysed by glycine hydroxymethyltransferase: N8J89_05960, N8J89_33420.
7) L-Serine + Glyoxylate <=> Hydroxypyruvate + Glycine (R00588, EC 2.6.1.45). Catalysed by alanine-glyoxylate transaminase / serine-glyoxylate transaminase / serine-pyruvate transaminase: N8J89_28750.
8) Hydroxypyruvate => D-Glycerate. Reaction R01388 or R01392. No gene is listed for this step.
9) D-Glycerate => 3-Phospho-D-glycerate. Reaction R01514. No gene is listed for this step.
10) From the product of step 7: Glycine => Ammonia. Reaction R01221 (gcvP, lpdA, gcvT, gcvH, N8J89_15460, N8J89_18215, N8J89_29595), as in step 4 of module M00621.

Further reactions:
* Acetyl-CoA => Malonyl-CoA. ATP + Acetyl-CoA + HCO3- <=> ADP + Orthophosphate + Malonyl-CoA (R00742, EC 6.4.1.2). Catalysed by acetyl-CoA/propionyl-CoA/long-chain acyl-CoA carboxylase, biotin carboxylase, biotin carboxyl carrier protein: N8J89_04410.
* 3-Hydroxypropionyl-CoA => Propenoyl-CoA. 3-Hydroxypropionyl-CoA <=> Propenoyl-CoA + H2O (R03045, EC 4.2.1.17). Catalysed by 3-hydroxyacyl-CoA dehydrogenase / enoyl-CoA hydratase / 3-hydroxybutyryl-CoA epimerase: N8J89_36570.
* Crotonoyl-CoA <=> (S)-3-Hydroxybutanoyl-CoA. (S)-3-Hydroxybutanoyl-CoA <=> Crotonoyl-CoA + H2O (R03026, EC 4.2.1.17). Catalysed by 3-hydroxyacyl-CoA dehydrogenase / enoyl-CoA hydratase / 3-hydroxybutyryl-CoA epimerase: N8J89_36570.
* (S)-3-Hydroxybutanoyl-CoA <=> Acetoacetyl-CoA. (S)-3-Hydroxybutanoyl-CoA + NAD+ <=> Acetoacetyl-CoA + NADH + H+ (R01975, EC 1.1.1.35). Catalysed by 3-hydroxyacyl-CoA dehydrogenase / enoyl-CoA hydratase / 3-hydroxybutyryl-CoA epimerase: N8J89_36570.
* Acetoacetyl-CoA <=> Acetyl-CoA. 2 Acetyl-CoA <=> CoA + Acetoacetyl-CoA (R00238, EC 2.3.1.16, 2.3.1.9). Catalysed by acetyl-CoA C-acetyltransferase: N8J89_13145, N8J89_13185, N8J89_29315, N8J89_34945, N8J89_36565, N8J89_37285, N8J89_40735.
* (2S)-Ethylmalonyl-CoA <=> (2R)-Ethylmalonyl-CoA (R09979, EC 5.1.99.1). Catalysed by methylmalonyl-CoA/ethylmalonyl-CoA epimerase: mce.
* (2R)-Ethylmalonyl-CoA <=> (2S)-Methylsuccinyl-CoA (R09292, EC 5.4.99.63). Catalysed by ethylmalonyl-CoA mutase: N8J89_35150.
* (S)-Malate <=> Pyruvate. (S)-Malate + NAD+ <=> Pyruvate + CO2 + NADH + H+ (R00214, EC 1.1.1.38). Catalysed by malate dehydrogenase (oxaloacetate-decarboxylating): N8J89_02585, N8J89_05090.
* Acetate <=> Acetyl phosphate. ATP + Acetate <=> ADP + Acetyl phosphate (R00315, EC 2.7.2.1). Catalysed by acetate kinase: N8J89_22730.
* Acetate => Acetyl-CoA. ATP + Acetate + CoA <=> AMP + Diphosphate + Acetyl-CoA (R00235, EC 6.2.1.1). Catalysed by acetyl-CoA synthetase: acs (N8J89_01440).
* 10-Formyltetrahydrofolate => 5,10-Methenyltetrahydrofolate. 5,10-Methenyltetrahydrofolate + H2O <=> 10-Formyltetrahydrofolate + H+ (R01655, EC 3.5.4.9). Catalysed by methylenetetrahydrofolate dehydrogenase (NADP+) / methenyltetrahydrofolate cyclohydrolase: N8J89_31295, N8J89_37705; methenyltetrahydrofolate cyclohydrolase: N8J89_01120.
* 5,10-Methenyltetrahydrofolate => 5,10-Methylenetetrahydrofolate. 5,10-Methylenetetrahydrofolate + NADP+ <=> 5,10-Methenyltetrahydrofolate + NADPH (R01220, EC 1.5.1.5). Catalysed by methylenetetrahydrofolate dehydrogenase (NADP+) / methenyltetrahydrofolate cyclohydrolase: N8J89_31295, N8J89_37705.
* 5,10-Methylenetetrahydrofolate => 5-Methyltetrahydrofolate. 5-Methyltetrahydrofolate + NAD+ <=> 5,10-Methylenetetrahydrofolate + NADH + H+ (R07168, EC 1.5.1.54). Catalysed by methylenetetrahydrofolate reductase (NADH): N8J89_09540.
* 3-Oxopropanoate => Acetyl-CoA. 3-Oxopropanoate + CoA + NAD+ <=> Acetyl-CoA + CO2 + NADH + H+ (R00705, EC 1.2.1.18, 1.2.1.27). Catalysed by malonate-semialdehyde dehydrogenase (acetylating) / methylmalonate-semialdehyde dehydrogenase: N8J89_27990, N8J89_30850, N8J89_40150.
* 3-Oxopropanoate => Acetyl-CoA. 3-Oxopropanoate + CoA + NADP+ <=> Acetyl-CoA + CO2 + NADPH + H+ (R00706, EC 1.2.1.18). Catalysed by malonate-semialdehyde dehydrogenase (acetylating) / methylmalonate-semialdehyde dehydrogenase: N8J89_27990, N8J89_30850, N8J89_40150.
* 2-Dehydro-3-deoxy-D-gluconate => 2-Dehydro-3-deoxy-6-phospho-D-gluconate. ATP + 2-Dehydro-3-deoxy-D-gluconate <=> ADP + 2-Dehydro-3-deoxy-6-phospho-D-gluconate (R01541, EC 2.7.1.45). Catalysed by 2-dehydro-3-deoxygluconokinase: N8J89_11825.
* D-Ribose 5-phosphate <=> 5-Phospho-alpha-D-ribose 1-diphosphate. ATP + D-Ribose 5-phosphate <=> AMP + 5-Phospho-alpha-D-ribose 1-diphosphate (R01049, EC 2.7.6.1). Catalysed by ribose-phosphate pyrophosphokinase: N8J89_05880, N8J89_37570.
* 2-Oxoglutarate <=> L-Glutamate. L-Glutamate + NADP+ + H2O <=> 2-Oxoglutarate + Ammonia + NADPH + H+ (R00248, EC 1.4.1.3). Catalysed by glutamate dehydrogenase (NAD(P)+): N8J89_22330, N8J89_27020, N8J89_31270.
* (Z)-But-2-ene-1,2,3-tricarboxylate <=> (2S,3R)-3-Hydroxybutane-1,2,3-tricarboxylate. (2S,3R)-3-Hydroxybutane-1,2,3-tricarboxylate <=> (Z)-But-2-ene-1,2,3-tricarboxylate + H2O (R04425, EC 4.2.1.99). Catalysed by aconitate hydratase A / 2-methylisocitrate dehydratase: acnA.
* (S)-Malate <=> Acetyl-CoA + Glyoxylate. (S)-Malate + CoA <=> Acetyl-CoA + H2O + Glyoxylate (R00472, EC 2.3.3.9). Catalysed by malate synthase: aceB (N8J89_38120).
* Pyruvate => Acetyl-CoA. Pyruvate + CoA + NAD+ <=> Acetyl-CoA + CO2 + NADH + H+ (R00209, EC 1.2.1.104). Catalysed by pyruvate dehydrogenase E1 component: aceE (N8J89_08670); dihydrolipoyl dehydrogenase: lpdA; pyruvate dehydrogenase E2 component (dihydrolipoyllysine-residue acetyltransferase): sucB (N8J89_09145).
* Crotonoyl-CoA => Butanoyl-CoA. Butanoyl-CoA + NADP+ <=> Crotonoyl-CoA + NADPH + H+ (R09738, EC 1.3.1.86). Catalysed by crotonyl-CoA reductase: ccrA (N8J89_34970).
* (S)-3-Hydroxybutanoyl-CoA <=> Acetoacetyl-CoA. (S)-3-Hydroxybutanoyl-CoA + NADP+ <=> Acetoacetyl-CoA + NADPH + H+ (R01976, EC 1.1.1.157). Catalysed by 3-hydroxybutyryl-CoA dehydrogenase: N8J89_03290, N8J89_12635, N8J89_35040.
* 2-Oxoglutarate => Succinyl-CoA. 2-Oxoglutarate + CoA + NAD+ <=> Succinyl-CoA + CO2 + NADH + H+ (R08549, EC 1.2.1.105). Catalysed by dihydrolipoyl dehydrogenase: lpdA; multifunctional 2-oxoglutarate metabolism enzyme: N8J89_05200.
* alpha-D-Glucose 6-phosphate <=> beta-D-Fructose 6-phosphate (R02740, EC 5.3.1.9). Catalysed by glucose-6-phosphate isomerase: N8J89_14280.
* L-Serine => Ammonia + Pyruvate. L-Serine <=> Pyruvate + Ammonia (R00220, EC 4.3.1.17, 4.3.1.19). Catalysed by L-serine dehydratase: N8J89_06805; threonine dehydratase: ilvA (N8J89_24115), N8J89_34585.
* Formate => CO2. Formate + NAD+ <=> H+ + CO2 + NADH (R00519, EC 1.17.1.9). Catalysed by formate dehydrogenase: N8J89_15190; formate dehydrogenase major subunit: fdhF (N8J89_30515); formate dehydrogenase iron-sulfur subunit: N8J89_30510; formate dehydrogenase subunit delta: N8J89_30520; formate dehydrogenase subunit gamma: N8J89_30505.
* D-Gluconic acid => 6-Phospho-D-gluconate. ATP + D-Gluconic acid <=> ADP + 6-Phospho-D-gluconate (R01737, EC 2.7.1.12). Catalysed by gluconokinase: N8J89_01245.
* Formaldehyde => Formate. S-(Hydroxymethyl)glutathione + NAD+ <=> S-Formylglutathione + NADH + H+ (R06983, EC 1.1.1.284). Catalysed by S-(hydroxymethyl)glutathione dehydrogenase / alcohol dehydrogenase: N8J89_13250.
* D-Glucono-1,5-lactone => D-Gluconic acid. D-Glucono-1,5-lactone + H2O <=> D-Gluconic acid (R01519, EC 3.1.1.17). Catalysed by gluconolactonase: N8J89_28100.

Other genes on the map:
* N8J89_40280: glucose 1-dehydrogenase [K22969; EC 1.1.1.47]

Modules complete in this genome:
* Serine biosynthesis, glycerate-3P => serine (M00020)
* Citrate cycle, first carbon oxidation, oxaloacetate => 2-oxoglutarate (M00010)
* Citrate cycle, second carbon oxidation, 2-oxoglutarate => oxaloacetate (M00011)
* Glycolysis, core module involving three-carbon compounds (M00002)
* Pentose phosphate pathway (Pentose phosphate cycle) (M00004)
* PRPP biosynthesis, ribose-5P => PRPP (M00005)
* Pentose phosphate pathway, oxidative phase, glucose-6P => ribulose-5P (M00006)
* Glycolysis (Embden-Meyerhof pathway), glucose => pyruvate (M00001)
* Pentose phosphate pathway, non-oxidative phase, fructose-6P => ribose-5P (M00007)
* Entner-Doudoroff pathway, glucose-6P => glyceraldehyde-3P + pyruvate (M00008)
* Citrate cycle (TCA cycle, Krebs cycle) (M00009)
* Propanoyl-CoA metabolism, propanoyl-CoA => succinyl-CoA (M00741)
* Glycine cleavage system (M00621)
* Pyruvate oxidation, pyruvate => acetyl-CoA (M00307)
